A KEGG organism pathway
Organism: Helicobacter pylori SJM180 (Prokaryotes > Bacteria > Campylobacterota > Helicobacter)
Derived from the reference map by orthology, which does not show that the pathway is active here.

Reactions:
3-Hydroxyanthranilate => Cinnavalininate. 2 3-Hydroxyanthranilate + 4 Oxygen <=> Cinnavalininate + 2 Superoxide + 2 Hydrogen peroxide + 2 H+ (R02670, EC 1.11.1.6). Catalysed by catalase: HPSJM_04440, HPSJM_02425.
(Indol-3-yl)acetamide => Indole-3-acetate. (Indol-3-yl)acetamide + H2O <=> Indole-3-acetate + Ammonia (R03096, EC 3.5.1.4). Catalysed by amidase: amiE (HPSJM_01585).
Acetoacetyl-CoA => Acetyl-CoA. 2 Acetyl-CoA <=> CoA + Acetoacetyl-CoA (R00238, EC 2.3.1.9). Catalysed by acetyl-CoA C-acetyltransferase: HPSJM_03500.

Name of this pathway: Tryptophan metabolism - Helicobacter pylori SJM180
KEGG pathway hpm00380
Class: Metabolism > Amino acid metabolism
